B_coprocola (behzadk/ParaGEM): Glycine and Serine Metabolism
Organism: an organism or community that the file does not name
8 reactions and 9 genes.
The model file names no subsystems; reactions are grouped by the subsystem or pathway that their identifiers have in BiGG, VMH, KEGG or MetaCyc, so a group may be only a fragment of its pathway.

reaction | equation | compartment | EC | gene rule | PMID
DSERDHr: D-serine dehydrogenase | NADP+ + D-Serine ⇌ 2-Aminomalonate semialdehyde + H+ + NADPH | cytosol | - | EDU99686_1 | -
LSERDHr: L-serine dehydrogenase | NADP+ + L-Serine ⇌ 2-Aminomalonate semialdehyde + H+ + NADPH | cytosol | 1.1.1.276 | EDU99686_1 | -
PGCD: Phosphoglycerate dehydrogenase | 3-Phospho-D-glycerate + NAD+ → 3-Phosphohydroxypyruvate + H+ + NADH | cytosol | 1.1.1.95 | EDU98667_1 or EDV01485_1 | -
PSERT: Phosphoserine transaminase | 3-Phosphohydroxypyruvate + L-Glutamate → 2-Oxoglutarate + O-Phospho-L-serine | cytosol | 2.6.1.52 | EDV01484_1 | -
PSP_L: Phosphoserine phosphatase (L-serine) | H2O + O-Phospho-L-serine → Phosphate + L-Serine | cytosol | 3.1.3.3 | EDU99072_1 or EDV00824_1 | -
GHMT2r: Glycine hydroxymethyltransferase, reversible | L-Serine + 5,6,7,8-Tetrahydrofolate ⇌ Glycine + H2O + 5,10-Methylenetetrahydrofolate | cytosol | 2.1.2.1 | EDV00912_1 | -
GLYAT: Glycine C-acetyltransferase | Acetyl-CoA + Glycine ⇌ L-2-Amino-3-oxobutanoate + CoA | cytosol | 2.3.1.37 | EDV00833_1 | -
SERD_L: L-serine deaminase | L-Serine → Ammonium + Pyruvate | cytosol | 4.3.1.19 | EDU99676_1 | -